Cardiolipin Biosynthesis CL(18:1(11Z)/18:1(11Z)/22:5(7Z,10Z,13Z,16Z,19Z)/18:0) (SMP0070484, PW071500)

Organism: Mus musculus
Category: Metabolite Pathway / Metabolic
Propagated by homology from SMP0028588

Description:
Cardiolipin (CL) is an important component of the inner mitochondrial membrane where it constitutes about 20% of the total lipid composition. It is essential for the optimal function of numerous enzymes that are involved in mitochondrial energy metabolism (Wikipedia). Cardiolipin biosynthesis occurs mainly in the mitochondria, but there also exists an alternative synthesis route for CDP-diacylglycerol that takes place in the endoplasmic reticulum. This second route may supplement this pathway. All membrane-localized enzymes are coloured dark green in the image. First, dihydroxyacetone phosphate (or glycerone phosphate) from glycolysis is used by the cytosolic enzyme glycerol-3-phosphate dehydrogenase [NAD(+)] to synthesize sn-glycerol 3-phosphate. Second, the mitochondrial outer membrane enzyme glycerol-3-phosphate acyltransferase esterifies an acyl-group to the sn-1 position of sn-glycerol 3-phosphate to form 1-acyl-sn-glycerol 3-phosphate (lysophosphatidic acid or LPA). Third, the enzyme 1-acyl-sn-glycerol-3-phosphate acyltransferase converts LPA into phosphatidic acid (PA or 1,2-diacyl-sn-glycerol 3-phosphate) by esterifying an acyl-group to the sn-2 position of the glycerol backbone. PA is then transferred to the inner mitochondrial membrane to continue cardiolipin synthesis. Fourth, magnesium-dependent phosphatidate cytidylyltransferase catalyzes the conversion of PA into CDP-diacylglycerol. Fifth, CDP-diacylglycerol--glycerol-3-phosphate 3-phosphatidyltransferase synthesizes phosphatidylglycerophosphate (PGP). Sixth, phosphatidylglycerophosphatase and protein-tyrosine phosphatase dephosphorylates PGP to form phosphatidylglycerol (PG). Last, cardiolipin synthase catalyzes the synthesis of cardiolipin by transferring a phosphatidyl group from a second CDP-diacylglycerol to PG. It requires a divalent metal cation cofactor.

Reactions and transport:
1. NADH + Dihydroxyacetone phosphate + Hydrogen Ion => NAD + Glycerol 3-phosphate; catalyst: Glycerol-3-phosphate dehydrogenase [NAD(+)], cytoplasmic (Gpd1)
2. Glycerol 3-phosphate + cis-Vaccenoyl-CoA => Coenzyme A + LPA(18:1(11Z)/0:0); catalyst: Glycerol-3-phosphate acyltransferase 1, mitochondrial (Gpam)
3. LPA(18:1(11Z)/0:0) + cis-Vaccenoyl-CoA => Coenzyme A + PA(18:1(11Z)/18:1(11Z)); catalyst: 1-acyl-sn-glycerol-3-phosphate acyltransferase epsilon (Agpat5)
4. Transport: PA(18:1(11Z)/18:1(11Z)) [Mitochondrial Outer Membrane] => PA(18:1(11Z)/18:1(11Z)) [Mitochondrial Inner Membrane]
5. Cytidine triphosphate + PA(18:1(11Z)/18:1(11Z)) => Pyrophosphate + CDP-DG(18:1(11Z)/18:1(11Z)); catalyst: Phosphatidate cytidylyltransferase 2 (Cds2); EC 2.7.7.41
6. CDP-DG(18:1(11Z)/18:1(11Z)) + Glycerol 3-phosphate => Cytidine monophosphate + PGP(18:1(11Z)/18:1(11Z)); catalyst: CDP-diacylglycerol--glycerol-3-phosphate 3-phosphatidyltransferase, mitochondrial (Pgs1); EC 2.7.8.5
7. Water + PGP(18:1(11Z)/18:1(11Z)) => Phosphate + PG(18:1(11Z)/18:1(11Z)); catalyst: Phosphatidylglycerophosphatase and protein-tyrosine phosphatase 1 (Ptpmt1)
8. CDP-DG(22:5(7Z,10Z,13Z,16Z,19Z)/18:0) + PG(18:1(11Z)/18:1(11Z)) => Cytidine monophosphate + CL(18:1(11Z)/18:1(11Z)/22:5(7Z,10Z,13Z,16Z,19Z)/18:0); catalyst: Cardiolipin synthase (CMP-forming) (Crls1)

Linked pathways:
Glycolysis via Dihydroxyacetone phosphate

Proteins:
Glycerol-3-phosphate acyltransferase 1, mitochondrial (Gpam, Q61586); Phosphatidylglycerophosphatase and protein-tyrosine phosphatase 1 (Ptpmt1, Q66GT5); CDP-diacylglycerol--glycerol-3-phosphate 3-phosphatidyltransferase, mitochondrial (Pgs1, Q8BHF7); Phosphatidate cytidylyltransferase 2 (Cds2, Q99L43); 1-acyl-sn-glycerol-3-phosphate acyltransferase epsilon (Agpat5, Q9D1E8); Cardiolipin synthase (CMP-forming) (Crls1, Q80ZM8); Glycerol-3-phosphate dehydrogenase [NAD(+)], cytoplasmic (Gpd1, P13707)

Metabolites:
CDP-DG(18:1(11Z)/18:1(11Z)); CDP-DG(22:5(7Z,10Z,13Z,16Z,19Z)/18:0); CL(18:1(11Z)/18:1(11Z)/22:5(7Z,10Z,13Z,16Z,19Z)/18:0); Coenzyme A; Cytidine monophosphate; Cytidine triphosphate; Dihydroxyacetone phosphate; Glycerol 3-phosphate; Hydrogen Ion; LPA(18:1(11Z)/0:0); NAD; NADH; PA(18:1(11Z)/18:1(11Z)); PG(18:1(11Z)/18:1(11Z)); PGP(18:1(11Z)/18:1(11Z)); Phosphate; Pyrophosphate; Water; cis-Vaccenoyl-CoA

References:
PMID 22409430